One subsystem of GCF_000154205.1_ASM15420v1_genomic (zimmmermann-kogadeeva-group/GEMsembler), a genome-scale metabolic model of an organism or community that the file does not name: 19 reactions and 7 genes.

1. Propanoate:CoA ligase (AMP-forming), EC 6.2.1.17
   ATP + CoA + Propionate => H+ + AMP + PPi + Propionyl-CoA  (cytosol)

2. L-Leucine:2-oxoglutarate aminotransferase, EC 2.6.1.6, 2.6.1.42
   2-Oxoglutarate + L-Leucine <=> L-Glutamate + 4MOP  (cytosol)
   Genes: NZ_DS362247.1_129884_130891

3. L-Valine:2-oxoglutarate aminotransferase, EC 2.6.1.6, 2.6.1.42
   2-Oxoglutarate + L-Valine <=> L-Glutamate + 3-Methyl-2-oxobutanoate  (cytosol)
   Genes: NZ_DS362247.1_129884_130891

4. L-Isoleucine:2-oxoglutarate aminotransferase, EC 2.6.1.6, 2.6.1.42
   2-Oxoglutarate + L-Isoleucine <=> L-Glutamate + 3MOP  (cytosol)
   Genes: NZ_DS362247.1_129884_130891

5. 2,3-Dihydroxy-3-methylbutanoate hydro-lyase, EC 4.2.1.9
   2,3-Dihydroxy-isovalerate => H2O + 3-Methyl-2-oxobutanoate  (cytosol)
   Genes: NZ_DS362242.1_142060_140282

6. ATP:propanoate adenylyltransferase, EC 6.2.1.17
   ATP + Propionate => PPi + Propionyladenylate  (cytosol)

7. Propionyladenylate:CoA propionyltransferase, EC 6.2.1.17
   CoA + Propionyladenylate => H+ + AMP + Propionyl-CoA  (cytosol)

8. 2-oxobutanoate:ferredoxin 2-oxidoreductase (CoA-propionylating), EC 1.2.7.7
   CoA + 2-Oxobutyrate + 2 Oxidizedferredoxin => CO2 + H+ + Propionyl-CoA + 2 Reducedferredoxin  (cytosol)
   Genes: NZ_DS362240.1_66909_63391 and NZ_DS362241.1_29349_30404 and NZ_DS362241.1_30616_31374 and NZ_DS362241.1_31400_31939

9. (R)-2,3-Dihydroxy-3-methylbutanoate hydro-lyase, EC 4.2.1.9
   (2R)-2,3-dihydroxy-3-methylbutanoate => H2O + 3-Methyl-2-oxobutanoate  (cytosol)
   Genes: NZ_DS362242.1_142060_140282

10. pyruvate:pyruvate acetaldehydetransferase (decarboxylating), EC 2.2.1.6, 4.1.3.18
   2 Pyruvate + H+ => CO2 + ALCTT  (cytosol)
   Genes: NZ_DS362242.1_140139_138433

11. 2-Acetolactate pyruvate-lyase (carboxylating), EC 2.2.1.6, 4.1.3.18
   ALCTT + TPP <=> Pyruvate + 2-Hydroxyethyl-ThPP  (cytosol)
   Genes: NZ_DS362242.1_140139_138433

12. pyruvate:thiamin diphosphate acetaldehydetransferase (decarboxylating), EC 2.2.1.6, 4.1.3.18
   Pyruvate + H+ + TPP => CO2 + 2-Hydroxyethyl-ThPP  (cytosol)
   Genes: NZ_DS362242.1_140139_138433

13. (S)-2-Aceto-2-hydroxybutanoate pyruvate-lyase (carboxylating), EC 2.2.1.6, 4.1.3.18
   2-Hydroxyethyl-ThPP + 2-Oxobutyrate <=> TPP + 2-Aceto-2-hydroxybutanoate  (cytosol)
   Genes: NZ_DS362242.1_140139_138433

14. (S)-2-Acetolactate pyruvate-lyase (carboxylating), EC 2.2.1.6, 4.1.3.18
   TPP + (2S)-2-hydroxy-2-methyl-3-oxobutanoate <=> Pyruvate + 2-Hydroxyethyl-ThPP  (cytosol)
   Genes: NZ_DS362242.1_140139_138433

15. pyruvate:2-oxobutanoate acetaldehydetransferase (decarboxylating), EC 2.2.1.6, 4.1.3.18
   Pyruvate + H+ + 2-Oxobutyrate => CO2 + 2-Aceto-2-hydroxybutanoate  (cytosol)
   Genes: NZ_DS362242.1_140139_138433

16. ketol-acid reductoisomerase (2-Acetolactate), EC 1.1.1.383
   H+ + NADPH + 2-Aceto-2-hydroxybutanoate <=> NADP + 2,3-Dihydroxy-3-methylvalerate  (cytosol)

17. (R)-2,3-Dihydroxy-3-methylpentanoate hydro-lyase, EC 4.2.1.9
   2,3-Dihydroxy-3-methylvalerate => H2O + 3MOP  (cytosol)
   Genes: NZ_DS362242.1_142060_140282

18. dihydroxy-acid dehydratase (2,3-dihydroxy-3-methylpentanoate), EC 4.2.1.9
   2,3-Dihydroxy-3-methylvalerate => H2O + (R)-2-Oxo-3-methylpentanoate  (cytosol)
   Genes: NZ_DS362242.1_142060_140282

19. pyruvate:pyruvate acetaldehydetransferase (decarboxylating), EC 2.2.1.6, 4.1.3.18
   2 Pyruvate + H+ => CO2 + (2S)-2-hydroxy-2-methyl-3-oxobutanoate  (cytosol)
   Genes: NZ_DS362242.1_140139_138433

Subsystem: L-isoleucine biosynthesis IV